Methane metabolism in Listeria monocytogenes serotype 4b str. 10-0809
Subsystem of 1196162.3 (emmamglass/PATHGENN), a genome-scale metabolic model of Listeria monocytogenes serotype 4b str. 10-0809. It holds 7 reactions and 11 genes.
The model file names no subsystems; reactions are grouped by the subsystem or pathway that their identifiers have in BiGG, VMH, KEGG or MetaCyc, so a group may be only a fragment of its pathway.
The model names genes by KEGG entries, such as lmf:LMOf2365_2168. These are probably homologs, not this organism's own genes.

1. Fructose-Bisphosphate Aldolase, Putative, EC 4.1.2.13
   Glyceraldehyde3-phosphate + Glycerone-phosphate ⇌ D-fructose-1,6-bisphosphate  (cytosol)
   Genes: lmf:LMOf2365_2168 or lmf:LMOf2365_2167 or lmf:LMOf2365_0379

2. Phosphofructokinase, EC 2.7.1.11
   ATP + D-fructose-6-phosphate ⇌ ADP + H+ + D-fructose-1,6-bisphosphate  (cytosol)
   Genes: lmo:lmo1571

3. Fructose-1,6-Bisphosphatase, Putative / D-Fructose-1,6-Bisphosphate 1-Phosphohydrolase, Putative / Fbpase, Putative, EC 3.1.3.11
   H2O + D-fructose-1,6-bisphosphate ⇌ Phosphate + D-fructose-6-phosphate  (cytosol)
   Genes: lmf:LMOf2365_0847

4. D-Arabino-Hex-3-Ulose-6-Phosphate Isomerase, EC 5.3.1.27
   D-arabino-6-Phospho-hex-3-ulose ⇌ D-fructose-6-phosphate  (cytosol)
   Genes: ciu:G4D55_20120 or jeo:JMA_08730

5. (2S)-Lactyl-2-Diphospho-5'-Guanosine:7,8-Didemethyl-8-Hydroxy-5-Deazariboflavin Lactylphosphotransferase, EC 2.7.8.28
   7,8-didemethyl-8-hydroxy-5-deazariboflavin + lactyl-(2)-diphospho-(5')-guanosine → 10-[(2S,3S,4R)-5-{[(1S)-1-carboxylatoethyl phosphonato]oxy}-2,3,4-trihydroxypentyl]-8-hydroxy- 2,4-dioxo-2H,3H,4H,10H-pyrimido[4,5-b]quinolin-3-ide + GMP + H+  (cytosol)
   Genes: mfv:Mfer_0319

6. 5,10-methylenetetrahydromethanopterin:glycine hydroxymethyltransferase, EC 2.1.2.-, 2.1.2.1
   H4MPT + L-Serine ⇌ 5,10-Methylenetetrahydromethanopterin + H2O + Glycine  (cytosol)
   Genes: lmf:LMOf2365_2512 or rgl:CS053_14505

7. S-FORMYLGLUTATHIONE-HYDROLASE-RXN, EC 3.1.2.12
   S-Formylglutathione + H2O ⇌ GSH + Formate + H+  (cytosol)
   Genes: oai:OLEAN_C09750